A KEGG organism pathway
Organism: Rickettsia peacockii (Prokaryotes > Bacteria > Alphaproteobacteria > Rickettsia)
The steps and any description are KEGG's general ones. This genome's genes are matched to them by orthology.

Reaction sequence 1:
Step 1: Acetyl-[acyl-carrier protein] + Malonyl-[acyl-carrier protein] => Acetoacetyl-[acp]. Acetyl-[acyl-carrier protein] + Malonyl-[acyl-carrier protein] <=> Acetoacetyl-[acp] + CO2 + Acyl-carrier protein (R04355, EC 2.3.1.179). Catalysed by 3-oxoacyl-[acyl-carrier-protein] synthase II: RPR_03070.
Step 2: Acetoacetyl-[acp] => (3R)-3-Hydroxybutanoyl-[acyl-carrier protein]. (3R)-3-Hydroxybutanoyl-[acyl-carrier protein] + NADP+ <=> Acetoacetyl-[acp] + NADPH + H+ (R04533, EC 1.1.1.100). Catalysed by 3-oxoacyl-[acyl-carrier protein] reductase: fabG (RPR_03080).
Step 3: (3R)-3-Hydroxybutanoyl-[acyl-carrier protein] => But-2-enoyl-[acyl-carrier protein]. (3R)-3-Hydroxybutanoyl-[acyl-carrier protein] <=> But-2-enoyl-[acyl-carrier protein] + H2O (R04428, EC 4.2.1.59). Catalysed by 3-hydroxyacyl-[acyl-carrier-protein] dehydratase: fabZ (RPR_00040).
Step 4: But-2-enoyl-[acyl-carrier protein] => Butyryl-[acp]. Butyryl-[acp] + NAD+ <=> But-2-enoyl-[acyl-carrier protein] + NADH + H+ (R04429, EC 1.3.1.9). Catalysed by enoyl-[acyl-carrier protein] reductase I: RPR_06795. Alternatively: Butyryl-[acp] + NADP+ <=> But-2-enoyl-[acyl-carrier protein] + NADPH + H+ (R04430, EC 1.3.1.10). Catalysed by enoyl-[acyl-carrier protein] reductase I: RPR_06795.
Step 5: Butyryl-[acp] + Malonyl-[acyl-carrier protein] => 3-Oxohexanoyl-[acp]. Butyryl-[acp] + Malonyl-[acyl-carrier protein] <=> 3-Oxohexanoyl-[acp] + CO2 + Acyl-carrier protein (R04952, EC 2.3.1.179). Catalysed by 3-oxoacyl-[acyl-carrier-protein] synthase II: RPR_03070.
Step 6: 3-Oxohexanoyl-[acp] => (3R)-3-Hydroxyhexanoyl-[acyl-carrier protein]. (3R)-3-Hydroxyhexanoyl-[acyl-carrier protein] + NADP+ <=> 3-Oxohexanoyl-[acp] + NADPH + H+ (R04953, EC 1.1.1.100). Catalysed by 3-oxoacyl-[acyl-carrier protein] reductase: fabG.
Step 7: (3R)-3-Hydroxyhexanoyl-[acyl-carrier protein] => trans-Hex-2-enoyl-[acp]. (3R)-3-Hydroxyhexanoyl-[acyl-carrier protein] <=> trans-Hex-2-enoyl-[acp] + H2O (R04954, EC 4.2.1.59). Catalysed by 3-hydroxyacyl-[acyl-carrier-protein] dehydratase: fabZ.
Step 8: trans-Hex-2-enoyl-[acp] => Hexanoyl-[acp]. Hexanoyl-[acp] + NAD+ <=> trans-Hex-2-enoyl-[acp] + NADH + H+ (R04955, EC 1.3.1.9). Catalysed by enoyl-[acyl-carrier protein] reductase I: RPR_06795. Alternatively: Hexanoyl-[acp] + NADP+ <=> trans-Hex-2-enoyl-[acp] + NADPH + H+ (R04956, EC 1.3.1.10). Catalysed by enoyl-[acyl-carrier protein] reductase I: RPR_06795.
Step 9: Hexanoyl-[acp] + Malonyl-[acyl-carrier protein] => 3-Oxooctanoyl-[acp]. Hexanoyl-[acp] + Malonyl-[acyl-carrier protein] <=> 3-Oxooctanoyl-[acp] + CO2 + Acyl-carrier protein (R04957, EC 2.3.1.179). Catalysed by 3-oxoacyl-[acyl-carrier-protein] synthase II: RPR_03070.
Step 10: 3-Oxooctanoyl-[acp] => (3R)-3-Hydroxyoctanoyl-[acyl-carrier protein]. (3R)-3-Hydroxyoctanoyl-[acyl-carrier protein] + NADP+ <=> 3-Oxooctanoyl-[acp] + NADPH + H+ (R04536, EC 1.1.1.100). Catalysed by 3-oxoacyl-[acyl-carrier protein] reductase: fabG.
Step 11: (3R)-3-Hydroxyoctanoyl-[acyl-carrier protein] => trans-Oct-2-enoyl-[acp]. (3R)-3-Hydroxyoctanoyl-[acyl-carrier protein] <=> trans-Oct-2-enoyl-[acp] + H2O (R04537, EC 4.2.1.59). Catalysed by 3-hydroxyacyl-[acyl-carrier-protein] dehydratase: fabZ.
Step 12: trans-Oct-2-enoyl-[acp] => Octanoyl-[acp]. Octanoyl-[acp] + NAD+ <=> trans-Oct-2-enoyl-[acp] + NADH + H+ (R04958, EC 1.3.1.9). Catalysed by enoyl-[acyl-carrier protein] reductase I: RPR_06795. Alternatively: Octanoyl-[acp] + NADP+ <=> trans-Oct-2-enoyl-[acp] + NADPH + H+ (R04959, EC 1.3.1.10). Catalysed by enoyl-[acyl-carrier protein] reductase I: RPR_06795.
Step 13: Octanoyl-[acp] + Malonyl-[acyl-carrier protein] => 3-Oxodecanoyl-[acp]. Octanoyl-[acp] + Malonyl-[acyl-carrier protein] <=> 3-Oxodecanoyl-[acp] + CO2 + Acyl-carrier protein (R04960, EC 2.3.1.179). Catalysed by 3-oxoacyl-[acyl-carrier-protein] synthase II: RPR_03070.
Step 14: 3-Oxodecanoyl-[acp] => (3R)-3-Hydroxydecanoyl-[acyl-carrier protein]. (3R)-3-Hydroxydecanoyl-[acyl-carrier protein] + NADP+ <=> 3-Oxodecanoyl-[acp] + NADPH (R04534, EC 1.1.1.100). Catalysed by 3-oxoacyl-[acyl-carrier protein] reductase: fabG.
Step 15: (3R)-3-Hydroxydecanoyl-[acyl-carrier protein] => trans-Dec-2-enoyl-[acp]. (3R)-3-Hydroxydecanoyl-[acyl-carrier protein] <=> trans-Dec-2-enoyl-[acp] + H2O (R04535, EC 4.2.1.59). Catalysed by 3-hydroxyacyl-[acyl-carrier-protein] dehydratase: fabZ.
Step 16: trans-Dec-2-enoyl-[acp] => Decanoyl-[acp]. Decanoyl-[acp] + NAD+ <=> trans-Dec-2-enoyl-[acp] + NADH + H+ (R04961, EC 1.3.1.9). Catalysed by enoyl-[acyl-carrier protein] reductase I: RPR_06795. Alternatively: Decanoyl-[acp] + NADP+ <=> trans-Dec-2-enoyl-[acp] + NADPH + H+ (R04962, EC 1.3.1.10). Catalysed by enoyl-[acyl-carrier protein] reductase I: RPR_06795.
Step 17: Decanoyl-[acp] + Malonyl-[acyl-carrier protein] => 3-Oxododecanoyl-[acp]. Decanoyl-[acp] + Malonyl-[acyl-carrier protein] <=> 3-Oxododecanoyl-[acp] + CO2 + Acyl-carrier protein (R04963, EC 2.3.1.179). Catalysed by 3-oxoacyl-[acyl-carrier-protein] synthase II: RPR_03070.
Step 18: 3-Oxododecanoyl-[acp] => (3R)-3-Hydroxydodecanoyl-[acyl-carrier protein]. (3R)-3-Hydroxydodecanoyl-[acyl-carrier protein] + NADP+ <=> 3-Oxododecanoyl-[acp] + NADPH + H+ (R04964, EC 1.1.1.100). Catalysed by 3-oxoacyl-[acyl-carrier protein] reductase: fabG.
Step 19: (3R)-3-Hydroxydodecanoyl-[acyl-carrier protein] => trans-Dodec-2-enoyl-[acp]. (3R)-3-Hydroxydodecanoyl-[acyl-carrier protein] <=> trans-Dodec-2-enoyl-[acp] + H2O (R04965, EC 4.2.1.59). Catalysed by 3-hydroxyacyl-[acyl-carrier-protein] dehydratase: fabZ.
Step 20: trans-Dodec-2-enoyl-[acp] => Dodecanoyl-[acyl-carrier protein]. Dodecanoyl-[acyl-carrier protein] + NAD+ <=> trans-Dodec-2-enoyl-[acp] + NADH + H+ (R04724, EC 1.3.1.9). Catalysed by enoyl-[acyl-carrier protein] reductase I: RPR_06795. Alternatively: Dodecanoyl-[acyl-carrier protein] + NADP+ <=> trans-Dodec-2-enoyl-[acp] + NADPH + H+ (R04725, EC 1.3.1.10). Catalysed by enoyl-[acyl-carrier protein] reductase I: RPR_06795.
Step 21: Dodecanoyl-[acyl-carrier protein] + Malonyl-[acyl-carrier protein] => 3-Oxotetradecanoyl-[acp]. Dodecanoyl-[acyl-carrier protein] + Malonyl-[acyl-carrier protein] <=> 3-Oxotetradecanoyl-[acp] + CO2 + Acyl-carrier protein (R04726, EC 2.3.1.179). Catalysed by 3-oxoacyl-[acyl-carrier-protein] synthase II: RPR_03070.
Step 22: 3-Oxotetradecanoyl-[acp] => (3R)-3-Hydroxytetradecanoyl-[acyl-carrier protein]. (3R)-3-Hydroxytetradecanoyl-[acyl-carrier protein] + NADP+ <=> 3-Oxotetradecanoyl-[acp] + NADPH + H+ (R04566, EC 1.1.1.100). Catalysed by 3-oxoacyl-[acyl-carrier protein] reductase: fabG.
Step 23: (3R)-3-Hydroxytetradecanoyl-[acyl-carrier protein] => trans-Tetradec-2-enoyl-[acp]. (3R)-3-Hydroxytetradecanoyl-[acyl-carrier protein] <=> trans-Tetradec-2-enoyl-[acp] + H2O (R04568, EC 4.2.1.59). Catalysed by 3-hydroxyacyl-[acyl-carrier-protein] dehydratase: fabZ.
Step 24: trans-Tetradec-2-enoyl-[acp] => Tetradecanoyl-[acp]. Tetradecanoyl-[acp] + NAD+ <=> trans-Tetradec-2-enoyl-[acp] + NADH + H+ (R04966, EC 1.3.1.9). Catalysed by enoyl-[acyl-carrier protein] reductase I: RPR_06795. Alternatively: Tetradecanoyl-[acp] + NADP+ <=> trans-Tetradec-2-enoyl-[acp] + NADPH + H+ (R04967, EC 1.3.1.10). Catalysed by enoyl-[acyl-carrier protein] reductase I: RPR_06795.
Step 25: Tetradecanoyl-[acp] + Malonyl-[acyl-carrier protein] => 3-Oxohexadecanoyl-[acp]. Tetradecanoyl-[acp] + Malonyl-[acyl-carrier protein] <=> 3-Oxohexadecanoyl-[acp] + CO2 + Acyl-carrier protein (R04968, EC 2.3.1.179). Catalysed by 3-oxoacyl-[acyl-carrier-protein] synthase II: RPR_03070.
Step 26: 3-Oxohexadecanoyl-[acp] => (3R)-3-Hydroxypalmitoyl-[acyl-carrier protein]. (3R)-3-Hydroxypalmitoyl-[acyl-carrier protein] + NADP+ <=> 3-Oxohexadecanoyl-[acp] + NADPH + H+ (R04543, EC 1.1.1.100). Catalysed by 3-oxoacyl-[acyl-carrier protein] reductase: fabG.
Step 27: (3R)-3-Hydroxypalmitoyl-[acyl-carrier protein] => trans-Hexadec-2-enoyl-[acp]. (3R)-3-Hydroxypalmitoyl-[acyl-carrier protein] <=> trans-Hexadec-2-enoyl-[acp] + H2O (R04544, EC 4.2.1.59). Catalysed by 3-hydroxyacyl-[acyl-carrier-protein] dehydratase: fabZ.
Step 28: trans-Hexadec-2-enoyl-[acp] => Hexadecanoyl-[acp]. Hexadecanoyl-[acp] + NAD+ <=> trans-Hexadec-2-enoyl-[acp] + NADH + H+ (R04969, EC 1.3.1.9). Catalysed by enoyl-[acyl-carrier protein] reductase I: RPR_06795. Alternatively: Hexadecanoyl-[acp] + NADP+ <=> trans-Hexadec-2-enoyl-[acp] + NADPH + H+ (R04970, EC 1.3.1.10). Catalysed by enoyl-[acyl-carrier protein] reductase I: RPR_06795.

Reaction sequence 2 (genes listed for only part of it):
Step 1: Acetyl-CoA => Malonyl-CoA. Reaction R00742. No gene is listed for this step.
Step 2: Malonyl-CoA => Malonyl-[acyl-carrier protein]. Malonyl-CoA + Acyl-carrier protein <=> CoA + Malonyl-[acyl-carrier protein] (R01626, EC 2.3.1.39). Catalysed by [acyl-carrier-protein] S-malonyltransferase: RPR_01495.
Step 3: From the substrate of step 1: Acetyl-CoA => Acetyl-[acyl-carrier protein]. Reaction R01624. No gene is listed for this step.
Step 4: Acetyl-[acyl-carrier protein] + Malonyl-[acyl-carrier protein] => Acetoacetyl-[acp]. Reaction R04355 (RPR_03070), as in step 1 of reaction sequence 1.
  Alternative to steps 3-4: Acetyl-CoA + Malonyl-[acyl-carrier protein] => Acetoacetyl-[acp]. Acetyl-CoA + Malonyl-[acyl-carrier protein] <=> Acetoacetyl-[acp] + CoA + CO2 (R10707, EC 2.3.1.180). Catalysed by 3-oxoacyl-[acyl-carrier-protein] synthase III: RPR_03010, RPR_p09.

Further reactions:
  Hexadecanoyl-[acp] => 3-Oxostearoyl-[acp]. Hexadecanoyl-[acp] + Malonyl-[acyl-carrier protein] <=> 3-Oxostearoyl-[acp] + Acyl-carrier protein + CO2 (R07762, EC 2.3.1.179). Catalysed by 3-oxoacyl-[acyl-carrier-protein] synthase II: RPR_03070.
  3-Oxostearoyl-[acp] => (3R)-3-Hydroxyoctadecanoyl-[acyl-carrier protein]. 3-Oxostearoyl-[acp] + NADPH + H+ <=> (3R)-3-Hydroxyoctadecanoyl-[acyl-carrier protein] + NADP+ (R07763, EC 1.1.1.100). Catalysed by 3-oxoacyl-[acyl-carrier protein] reductase: fabG.
  (3R)-3-Hydroxyoctadecanoyl-[acyl-carrier protein] => (2E)-Octadecenoyl-[acp]. (3R)-3-Hydroxyoctadecanoyl-[acyl-carrier protein] <=> (2E)-Octadecenoyl-[acp] + H2O (R07764, EC 2.3.1.-, 4.2.1.-). Catalysed by 3-hydroxyacyl-[acyl-carrier-protein] dehydratase: fabZ.
  (2E)-Octadecenoyl-[acp] => Octadecanoyl-[acyl-carrier protein]. (2E)-Octadecenoyl-[acp] + NADH + H+ <=> Octadecanoyl-[acyl-carrier protein] + NAD+ (R07765, EC 1.3.1.9). Catalysed by enoyl-[acyl-carrier protein] reductase I: RPR_06795.
  Links Stearoyl-CoA and Oleoyl-CoA. Stearoyl-CoA + 2 Ferrocytochrome b5 + Oxygen + 2 H+ <=> Oleoyl-CoA + 2 Ferricytochrome b5 + 2 H2O (R02222, EC 1.14.19.1). Catalysed by stearoyl-CoA desaturase (Delta-9 desaturase): RPR_02365.

The pathway described above: Fatty acid metabolism - Rickettsia peacockii
KEGG pathway rpk01212
Class: Pathway map

Modules complete in this genome:
  Fatty acid biosynthesis, elongation (M00083)
